1261067.4 (emmamglass/bacterialvaginosis_interactions): Selenocompound metabolism
Organism: Gardnerella vaginalis JCP8151A
4 reactions and 11 genes.
The model file names no subsystems; reactions are grouped by the subsystem or pathway that their identifiers have in BiGG, VMH, KEGG or MetaCyc, so a group may be only a fragment of its pathway.
Gene identifiers with a prefix, such as azt:TSH58p_03810, appear to be sequence matches in KEGG and can belong to other species.

1. ATP:selenate adenylyltransferase (rxn23129_c), EC 2.7.7.4
   Selenate + ATP ⇌ PPi + Adenylylselenate  (cytosol)
   Genes: azt:TSH58p_03810 or rpd:RPD_1153 or gak:X907_0578 or abq:ABAZ39_06030 or rpe:RPE_1761

2. 5-methyltetrahydropteroyltri-L-glutamate:L-selenohomocysteine Se-methyltransferase (rxn16206_c), EC 2.1.1.13, 2.1.1.14
   Selenohomocysteine + 5-Methyltetrahydropteroyltri-L-glutamate ⇌ Tetrahydropteroyltri-L-glutamate + Selenomethionine  (cytosol)
   Genes: gvh:HMPREF9231_0819 or daa:AKL17_2636

3. Hydrogen selenide:NADP+ oxidoreductase (rxn32752_c), EC 1.8.1.-, 1.8.1.9
   Selenite + 3 NADPH + 4 H+ ⇌ 3 H2O + 3 NADP + Selenide  (cytosol)
   Genes: gvg:HMPREF0421_20118 or psyh:D0S48_18060 or tsm:ASU32_13775 or cmr:Cycma_1744

4. methaneselenol:NADP+ oxidoreductase (rxn16213_c), EC 1.8.1.9
   Methylselenic acid + 2 NADPH + 3 H+ ⇌ Methaneselenol + 2 H2O + 2 NADP  (cytosol)
   Genes: gvg:HMPREF0421_20118 or psyh:D0S48_18060 or tsm:ASU32_13775 or cmr:Cycma_1744